Organism: Saccharomyces cerevisiae
Category: Metabolic

Description:
The biosynthesis of cardiolipin (CL) begins in the endoplasmic reticulum. Glycerone phosphate interacts with an NADPH resulting in the release of NADP and glycerol 3-phosphate. Glycerol 3-phosphate reacts with glycerol-3-phosphate O-acyltransferase resulting in the release of 1-acyl-sn-glycerol 3-phosphate (lysophosphatidic acid or LysoPA). The resulting compound reacts with an acyl-CoA via lysophosphatidate acyltransferase, resulting in the release of a phosphatidic acid (PA or 1,2-diacyl-sn-glycerol 3-phosphate). Phosphatidic acid is transported to the mitochondrial outer membrane. Once in, it gets transported into the mitochondrial inner membrane. The phosphatidic acid reacts with cytidine triphosphate through a phosphatidate cytidyltransferase resulting in the release of a CDP-diacylglycerol (CDP-DG). The resulting compound reacts with a glycerol 3-phosphate through a CDP-diacylglycerol-glycerol-3-phosphate 3-phosphatidyltransferase resulting in the release of cytidine monophosphate and phosphatidylglycerophosphate (PGP). PGP reacts with phosphatidylglycerophosphatase GEP4 resulting in the release of phosphatidylglycerol (PG). PG reacts with a CDP-DG through a cardiolipin synthase resulting in the release of CL and cytidine monophosphate. Cardiolipin remodelling begins with the removal of an acyl chain to form 1-monolysocardiolipin (1-MLCL) via the lipase Cld1p. This is followed by the enzyme Taz1p transferring an acyl chain from a phospholipid (e.g. phosphatidylcholine) to reform cardiolipin.

Reactions:
1. Hydrogen Ion + Glycerone phosphate + NADPH => NADP + Glycerol 3-phosphate
2. (2E)-Hexadecenoyl-CoA + Glycerol 3-phosphate => Coenzyme A + 1-palmitoylglycerol 3-phosphate; enzyme: Glycerol-3-phosphate O-acyltransferase (GPT2, SCT1)
3. Palmityl-CoA + 1-palmitoylglycerol 3-phosphate => Coenzyme A + PA(16:1(11Z)/16:1(9Z)); enzyme: oleoyl-CoA: lysophosphatidate acyltransferase (LOA1, ALE1, TGL4, SLC1, TGL5)
4. Transport: PA(16:1(11Z)/16:1(9Z)) [Endoplasmic Reticulum] => PA(16:1(11Z)/16:1(9Z)) [Mitochondrial Outer Membrane]; transporter: ERMES COMPLEX (MMM1, MDM12, MDM10, MDM34)
5. Transport: PA(16:1(11Z)/16:1(9Z)) [Mitochondrial Outer Membrane] => PA(16:1(11Z)/16:1(9Z)) [Inner Membrane]; transporter: Ups1/Mdm35p heterodimer (UPS1, MDM35)
6. Cytidine triphosphate + Hydrogen Ion + PA(16:1(11Z)/16:1(9Z)) => CDP-DG(16:1(11Z)/16:1(9Z)) + Pyrophosphate; enzyme: Phosphatidate cytidylyltransferase (CDS1, TAM41); EC 2.7.7.41
7. CDP-DG(16:1(11Z)/16:1(9Z)) + Glycerol 3-phosphate => Cytidine monophosphate + Hydrogen Ion + PGP(16:1(11Z)/16:1(9Z)); enzyme: CDP-diacylglycerol--glycerol-3-phosphate 3-phosphatidyltransferase (PGS1); EC 2.7.8.5
8. Water + PGP(16:1(11Z)/16:1(9Z)) => PG(16:1(11Z)/16:1(9Z)) + Phosphate; enzyme: Phosphatidylglycerophosphatase GEP4, mitochondrial (GEP4); EC 3.1.3.27
9. CDP-DG(18:0/20:1(13Z)) + PG(16:1(11Z)/16:1(9Z)) => Cytidine monophosphate + CL(16:1(11Z)/16:1(9Z)/18:0/20:1(13Z)) + Hydrogen Ion; enzyme: Cardiolipin synthase (CMP-forming) (CRD1); EC 2.7.8.41
10. CL(16:1(11Z)/16:1(9Z)/18:0/20:1(13Z)) => CL(16:1(11Z)/16:1(9Z)/18:0/20:1(13Z)) (the change is not specified)
11. CL(16:1(11Z)/16:1(9Z)/18:0/20:1(13Z)) => 1-MLCL(0:0/16:0/16:0/16:0); enzyme: lipase Cldp1 (CENPK1137D_3078)
12. 1-MLCL(0:0/16:0/16:0/16:0) => 2-MLCL(16:0/16:0/16:0/0:0)
13. 2-MLCL(16:0/16:0/16:0/0:0) => 2-MLCL(16:0/16:0/16:0/0:0) (the change is not specified)
14. 2-MLCL(16:0/16:0/16:0/0:0) => CL(16:1(11Z)/16:1(9Z)/18:0/20:1(13Z)); enzyme: transacylase Taz1p (CENPK1137D_1833)

Proteins:
Glycerol-3-phosphate O-acyltransferase 2 (GPT2, P36148); Glycerol-3-phosphate O-acyltransferase 1 (SCT1, P32784); acyl-CoA:lyso-phospholipid acyltransferase (ALE1, Q08548); Probable 1-acyl-sn-glycerol-3-phosphate acyltransferase (SLC1, P33333); Lipase 4 (TGL4, P36165); Lysophosphatidic acid:oleoyl-CoA acyltransferase 1 (LOA1, Q06508); Lipase 5 (TGL5, Q12043); CDP-diacylglycerol--glycerol-3-phosphate 3-phosphatidyltransferase (PGS1, P25578); Phosphatidate cytidylyltransferase, mitochondrial (TAM41, P53230); Phosphatidylglycerophosphatase GEP4, mitochondrial (GEP4, P38812); Protein UPS1, mitochondrial (UPS1, Q05776); Mitochondrial distribution and morphology protein 34 (MDM34, P53083); Phosphatidate cytidylyltransferase (CDS1, P38221); Mitochondrial distribution and morphology protein 35 (MDM35, O60200); Maintenance of mitochondrial morphology protein 1 (MMM1, P41800); Mitochondrial distribution and morphology protein 10 (MDM10, P18409); Mitochondrial distribution and morphology protein 12 (MDM12, Q92328); Cardiolipin synthase (CMP-forming) (CRD1, Q07560); lipase Cldp1 (CENPK1137D_3078, N1P9W4); transacylase Taz1p (CENPK1137D_1833, N1NWI7)

Metabolites:
(2E)-Hexadecenoyl-CoA; 1-MLCL(0:0/16:0/16:0/16:0); 1-palmitoylglycerol 3-phosphate; 2-MLCL(16:0/16:0/16:0/0:0); CDP-DG(16:1(11Z)/16:1(9Z)); CDP-DG(18:0/20:1(13Z)); CL(16:1(11Z)/16:1(9Z)/18:0/20:1(13Z)); Coenzyme A; Cytidine monophosphate; Cytidine triphosphate; Glycerol 3-phosphate; Glycerone phosphate; Hydrogen Ion; NADP; NADPH; PA(16:1(11Z)/16:1(9Z)); PG(16:1(11Z)/16:1(9Z)); PGP(16:1(11Z)/16:1(9Z)); Palmityl-CoA; Phosphate; Pyrophosphate; Water

References:
PMID 24184646

Pathway: Cardiolipin Biosynthesis CL(16:1(11Z)/16:1(9Z)/18:0/20:1(13Z)) (SMP0011854, PW012712)